Cysteine and methionine metabolism in Homo sapiens
Subsystem of blankName (saracardoso/Metabolic_Models), a genome-scale metabolic model of Homo sapiens. It holds 40 reactions and 39 genes.

- H2O + SAH → adenosine + homocysteine in the cytosol. MAR03877 (EC 3.3.1.1), encoded by AHCY or AHCYL2 or AHCYL1. PMID 8093102. KEGG R00192; MetaNetX MNXR95492.
- homocysteine + serine → H2O + L-cystathionine in the cytosol. MAR03879 (EC 4.2.1.22), encoded by CBS. PMID 681363. Rhea 10113, 10112; KEGG R01290; MetaNetX MNXR97019. Closed in the default model.
- H2O + L-cystathionine → 2-oxobutyrate + cysteine + H+ + NH3 in the cytosol. MAR03881 (EC 4.4.1.1), encoded by CTH. PMID 10212249, 629532. Rhea 14006, 14005; KEGG R01001; MetaNetX MNXR97012.
- AKG + cysteine ⇌ glutamate + mercaptopyruvate in the cytosol. MAR03912 (EC 2.6.1.1, 2.6.1.3), encoded by GOT1 or GOT2. PMID 7426616, 7719646. KEGG R00895; MetaNetX MNXR96990.
- 4-methylthio-2-oxobutanoic acid + glutamate → AKG + methionine in the cytosol. MAR05391 (EC 2.6.1.5), encoded by TAT. KEGG R07396; MetaNetX MNXR95923. Closed in the default model.
- 3-sulfopyruvate + glutamate ⇌ AKG + L-cysteate in the cytosol. MAR08066 (EC 2.6.1.1, 2.6.1.3), encoded by GOT1 or GOT2. KEGG R02433; MetaNetX MNXR95161.
- ATP + H2O + methionine → Pi + PPi + SAM in the cytosol. MAR03875 (EC 2.5.1.6), encoded by MAT2B or MAT1A or MAT2A. PMID 7213623. KEGG R00177; MetaNetX MNXR101407. Closed in the default model.
- H2O + N-acetylmethionine ⇌ acetate + methionine in the cytosol. MAR03919 (EC 3.5.1.14), encoded by ABHD14A-ACY1 or ACY1. PMID 9518469. MetaNetX MNXR103709.
- H2O + methionine + O2 → 4-methylthio-2-oxobutanoic acid + H+ + H2O2 + NH3 in the cytosol. MAR05390 (EC 1.4.3.2), encoded by IL4I1. KEGG R00648; MetaNetX MNXR101478.
- methionine + pyruvate → alanine + 4-Methyl-Thio-Oxo-Butyrate in the cytosol. Methionine Transaminase (EC 3.1.1.3), no gene assigned. PMID 1770796, 3689352, 7848263, 619045. Closed in the default model.
- H+ + 4-Methyl-Thio-Oxo-Butyrate → CO2 + 3-Methyl-Thio-Propionate in the cytosol. Methionine Decarboxylase (EC 3.1.1.3), no gene assigned. PMID 100496, 619045. Closed in the default model.
- H+ + mercaptopyruvate + sulfite → H2S2O3 + pyruvate in the cytosol. MAR03928 (EC 2.8.1.2), encoded by MPST or TST. PMID 1953758, 851908. KEGG R03105; MetaNetX MNXR105354, MNXR107950.
- cysteine + H2O ⇌ H+ + H2S + NH4+ + pyruvate in the cytosol. L-Cysteine L-Homocysteine-Lyase (Deaminating) (EC 4.4.1.1), encoded by CTH. PMID 10212249, 629532. MetaNetX MNXR105313.
- H+ + H2S + serine → cysteine + H2O in the cytosol. MAR04323 (EC 4.2.1.22), encoded by CBS. PMID 681363. KEGG R00891; MetaNetX MNXR105314, MNXR96986. Closed in the default model.
- cystine + H+ + NADPH ⇌ 2 cysteine + NADP+ in the cytosol. MAR03995 (EC 1.8.1.9), encoded by ATG9B or TXNRD2 or TXNRD3 or TXNRD1. PMID 18042542. KEGG R00116; MetaNetX MNXR105303.
- cysteine + H2O → 2 H+ + H2S + NH3 + pyruvate in the cytosol. MAR04302 (EC 4.4.1.1, 4.4.1.8), encoded by CTH. PMID 10212249, 629532. KEGG R00782; MetaNetX MNXR105313, MNXR96994.
- 3-mercaptolactate + cysteine + NAD+ → 3-mercaptolactate-cysteine-disulfide + H+ + NADH in the cytosol. MAR08685, no gene assigned. MetaNetX MNXR101418.
- cysteine + H+ + sulfite → S-Sulfo-L-Cysteine in the cytosol. Formation of Sulfocysteine, no gene assigned. PMID 2621485. MetaNetX MNXR104355. Closed in the default model.
- mercaptopyruvate + sulfite → pyruvate + thiosulfate in the cytosol. MAR06515 (EC 2.8.1.2), encoded by MPST or TST. KEGG R03105; MetaNetX MNXR107950.
- hydrogen-cyanide + mercaptopyruvate → H+ + pyruvate + thiocyanate in the cytosol. MAR06518 (EC 2.8.1.2), encoded by MPST or TST. KEGG R03106; MetaNetX MNXR101422.
- 3-mercaptolactate + NAD+ ⇌ H+ + mercaptopyruvate + NADH in the cytosol. MAR06519 (EC 1.1.1.27), encoded by LDHB or UEVLD or LDHC or LDHAL6A or LDHAL6B. KEGG R03104; MetaNetX MNXR107949.
- 5-methyl-THF + homocysteine → H+ + methionine + THF in the cytosol. MAR03917 (EC 2.1.1.13), encoded by MTR. PMID 7961628, 9013615. KEGG R00946; MetaNetX MNXR101481.
- H2O + homocysteine-thiolactone ⇌ H+ + homocysteine in the cytosol. MAR03920 (EC 3.1.1.2), encoded by PON1 or PON3 or PON2. PMID 12234471, 11226414. MetaNetX MNXR103581.
- 2 GSH + L-Homocystine ⇌ GSSG + 2 homocysteine in the cytosol. Formation of Homocystine, no gene assigned. PMID 6808450, 24302617.
- cystine + H+ + NADH → 2 cysteine + NAD+ in the cytosol. MAR03996 (EC 1.8.1.6), no gene assigned. KEGG R00892; MetaNetX MNXR106737. Closed in the default model.
- PAPS + thioredoxin → 2 H+ + oxidized thioredoxin + PAP + sulfite in the cytosol. MAR05381, encoded by SULT1A3. KEGG R02021; MetaNetX MNXR102376.
- methylthioribose-1p → S-methyl-5-thio-D-ribulose-1-phosphate in the cytosol. MAR05385 (EC 5.3.1.23), encoded by MRI1. Rhea 19990, 19989; KEGG R04420; MetaNetX MNXR101759.
- S-methyl-5-thio-D-ribulose-1-phosphate → 2,3-diketo-5-methylthiopentyl-1-phosphate + H2O in the cytosol. MAR05386 (EC 4.2.1.109), encoded by APIP. KEGG R07392; MetaNetX MNXR101445.
- 2,3-diketo-5-methylthiopentyl-1-phosphate + H2O → 1,2-dihydroxy-5-(methylthio)pent-1-en-3-one + Pi in the cytosol. Acireductone Synthase (EC 3.1.3.77), encoded by ENOPH1. PMID 21749716. KEGG R07395; MetaNetX MNXR126089.
- 1,2-dihydroxy-5-(methylthio)pent-1-en-3-one + O2 → 4-methylthio-2-oxobutanoic acid + formate + 2 H+ in the cytosol. Acireductone Dixoygenase 1 (EC 1.13.11.54), encoded by ADI1. PMID 21749716. Rhea 24505, 24504; KEGG R07364; MetaNetX MNXR95227.
- CoA + H+ + N-acetylmethionine → acetyl-CoA + methionine in the mitochondria. MAR05418 (EC 2.3.1.1), encoded by NAGS. PMID 12594532, 12459178. MetaNetX MNXR103591. Closed in the default model.
- CoA + H+ + N-acetyl-L-cysteine ⇌ acetyl-CoA + cysteine in the mitochondria. MAR05419 (EC 2.3.1.1), encoded by NAGS. PMID 8898873, 7126172. MetaNetX MNXR103637.
- hydrogen-cyanide + thiosulfate ⇌ H+ + sulfite + thiocyanate in the mitochondria. MAR06520 (EC 2.8.1.1), encoded by MPST or TST. PMID 1953758, 9070219. KEGG R01931; MetaNetX MNXR96956.
- H2O + O2 + sulfite → H2O2 + sulfate in the mitochondria. MAR04189 (EC 1.8.3.1), encoded by SUOX. PMID 12763039, 16475804, 17459792. Rhea 24601, 24600; KEGG R00533; MetaNetX MNXR104649.
- dehydroalanine + NADPH + PAPS → L-cysteate + NADP+ + PAP in the cytosol. MAR08062, encoded by SULT1A3. MetaNetX MNXR94779.
- (S)-3-sulfolactate + NAD+ ⇌ 3-sulfopyruvate + H+ + NADH in the cytosol. MAR08068 (EC 1.1.1.37), encoded by MDH1 or MDH1B. Rhea 28197, 28194; KEGG R05693; MetaNetX MNXR104442.
- (S)-3-sulfolactate + NAD+ ⇌ 3-sulfopyruvate + H+ + NADH in the mitochondria. MAR08069 (EC 1.1.1.37), encoded by MDH2. Rhea 28197, 28194; KEGG R05693; MetaNetX MNXR104442.
- 3-sulfopyruvate + glutamate ⇌ AKG + L-cysteate in the mitochondria. MAR08067 (EC 2.6.1.1, 2.6.1.3), encoded by GOT2. KEGG R02433; MetaNetX MNXR95161.
- cystine + 2 GSH → 2 cysteine + GSSG in the cytosol. MAR08682, no gene assigned. MetaNetX MNXR97000. Closed in the default model.
- O2 + 2 hypotaurine → 2 taurine in the extracellular. Hypotaurine Oxidase, Extracellular, no gene assigned. MetaNetX MNXR100764. Closed in the default model.